One subsystem of AGORA2 Escherichia coli W26, a genome-scale metabolic model of Escherichia coli W26, version 2.01: 13 reactions and 13 genes.

1. adenylsuccinate lyase, EC 4.3.2.2
   N6-(1,2-Dicarboxyethyl)-AMP <=> AMP + Fumarate  (cytosol)
   Genes: ECW26_RS04570
   Rhea 16856; KEGG R01083; MetaNetX MNXR95493

2. adenylosuccinate lyase, EC 4.3.2.2
   (S)-2-[5-Amino-1-(5-phospho-D-ribosyl)imidazole-4-carboxamido]succinate <=> 5-Amino-1-(5-Phospho-D-ribosyl)imidazole-4-carboxamide + Fumarate  (cytosol)
   Genes: ECW26_RS04570
   MetaNetX MNXR95494

3. Phosphoribosylaminoimidazolecarboxamide Formyltransferase, EC 2.1.2.3
   10-Formyltetrahydrofolate + 5-Amino-1-(5-Phospho-D-ribosyl)imidazole-4-carboxamide <=> 5-Formamido-1-(5-phospho-D-ribosyl)imidazole-4-carboxamide + 5,6,7,8-Tetrahydrofolate  (cytosol)
   Genes: 1090926.6.615_12.peg
   Rhea 22195; KEGG R04560; MetaNetX MNXR95639

4. IMP Cyclohydrolase, EC 2.1.2.3, 3.5.4.10
   H2O + IMP <=> 5-Formamido-1-(5-phospho-D-ribosyl)imidazole-4-carboxamide  (cytosol)
   Genes: 1090926.6.615_12.peg
   Rhea 18448; KEGG R01127; MetaNetX MNXR100783

5. Glutamine Phosphoribosyldiphosphate Amidotransferase, EC 2.4.2.14
   L-glutamine + H2O + 5-Phospho-alpha-D-ribose 1-diphosphate => L-glutamate + Diphosphate + 5-Phospho-beta-D-ribosylamine  (cytosol)
   Genes: 1090926.6.2323.peg
   Rhea 14908; KEGG R01072; MetaNetX MNXR100287

6. phosphoribosylglycinamide synthetase, EC 6.3.4.13
   ATP + Glycine + 5-Phospho-beta-D-ribosylamine => ADP + N1-(5-Phospho-D-ribosyl)glycinamide + H+ + phosphate  (cytosol)
   Genes: 1090926.6.616.peg
   MetaNetX MNXR69784

7. phosphoribosylglycinamide formyltransferase, irreversible, EC 2.1.2.2
   10-Formyltetrahydrofolate + N1-(5-Phospho-D-ribosyl)glycinamide => N2-Formyl-N1-(5-phospho-D-ribosyl)glycinamide + H+ + 5,6,7,8-Tetrahydrofolate  (cytosol)
   Genes: 1090926.6.2148_3.peg or 1090926.6.4609_4.peg
   MetaNetX MNXR2551

8. Phosphoribosylformylglycinamidine Synthase, EC 6.3.5.3
   ATP + N2-Formyl-N1-(5-phospho-D-ribosyl)glycinamide + L-glutamine + H2O => ADP + 2-(Formamido)-N1-(5-phospho-D-ribosyl)acetamidine + L-glutamate + H+ + phosphate  (cytosol)
   Genes: 1090926.6.2087_5_6.peg or 1090926.6.2087_5_6.peg
   MetaNetX MNXR103165

9. phosphoribosylaminoimidazole synthase, EC 6.3.3.1
   ATP + 2-(Formamido)-N1-(5-phospho-D-ribosyl)acetamidine => ADP + 5-amino-1-(5-phospho-D-ribosyl)imidazole + 2 H+ + phosphate  (cytosol)
   Genes: 1090926.6.2149_8.peg
   MetaNetX MNXR103157

10. Phosphoribosylaminoimidazole carboxylase, EC 4.1.1.21
   5-amino-1-(5-phospho-D-ribosyl)imidazole + ATP + Bicarbonate => 5-amino-1-(5-phospho-D-ribosyl)imidazole-4-carboxylate + ADP + H+ + phosphate  (cytosol)
   Genes: 1090926.6.3188_9.peg or 1090926.6.3189_22.peg
   MetaNetX MNXR79878

11. phosphoribosylaminoimidazolesuccinocarboxamide synthase, EC 6.3.2.6
   5-amino-1-(5-phospho-D-ribosyl)imidazole-4-carboxylate + L-aspartate + ATP => (S)-2-[5-Amino-1-(5-phospho-D-ribosyl)imidazole-4-carboxamido]succinate + ADP + H+ + phosphate  (cytosol)
   Genes: 1090926.6.2177_10.peg
   MetaNetX MNXR103158

12. GAR transformylase-T, EC 2.1.2.-
   ATP + Formate + N1-(5-Phospho-D-ribosyl)glycinamide => ADP + N2-Formyl-N1-(5-phospho-D-ribosyl)glycinamide + H+ + phosphate  (cytosol)
   Genes: ECW26_RS01580
   MetaNetX MNXR2552

13. Insosine Kinase, EC 2.7.1.73
   ATP + Inosine => ADP + H+ + IMP  (cytosol)
   Genes: ECW26_RS07695
   Rhea 21143; KEGG R01131; MetaNetX MNXR100845

Subsystem: Purine synthesis